A KEGG organism pathway
Organism: Halobacillus salinarum (Prokaryotes > Bacteria > Bacilli > Halobacillus)
Projected from a reference pathway through KEGG orthologs, so not all of it need apply to this organism.
Only part of this genome's gene assignments is listed here. (part 4 of 7)

## Reaction sequence 59
3) From the substrate of step 1: AMP <=> Adenosine. AMP + H2O <=> Adenosine + Orthophosphate (R00183, EC 3.1.3.5). Catalysed by 2',3'-cyclic-nucleotide 2'-phosphodiesterase / 3'-nucleotidase / 5'-nucleotidase: MUN89_07125.
4) Adenosine <=> Inosine. Adenosine + H2O <=> Inosine + Ammonia (R01560, EC 3.5.4.4). Catalysed by purine-nucleoside/S-methyl-5'-thioadenosine phosphorylase / adenosine deaminase: pgeF (MUN89_14385).
5) Inosine <=> Hypoxanthine. Inosine + Orthophosphate <=> Hypoxanthine + alpha-D-Ribose 1-phosphate (R01863, EC 2.4.2.1). Catalysed by purine-nucleoside phosphorylase: MUN89_11720; purine-nucleoside phosphorylase: deoD (MUN89_09150); purine-nucleoside/S-methyl-5'-thioadenosine phosphorylase / adenosine deaminase: pgeF.
6) Hypoxanthine <=> Xanthine. Hypoxanthine + NAD+ + H2O <=> Xanthine + NADH + H+ (R01768, EC 1.17.1.4). Catalysed by xanthine dehydrogenase molybdenum-binding subunit: MUN89_17705, MUN89_17715, MUN89_17725.
7) Xanthine <=> Urate. Xanthine + NAD+ + H2O <=> Urate + NADH + H+ (R02103, EC 1.17.1.4). Catalysed by xanthine dehydrogenase molybdenum-binding subunit: MUN89_17705, MUN89_17715, MUN89_17725.

## Reaction sequence 60 (genes listed for only part of it)
1) L-Tryptophan <=> L-Formylkynurenine. L-Tryptophan + Oxygen <=> L-Formylkynurenine (R00678, EC 1.13.11.11). Catalysed by tryptophan 2,3-dioxygenase: kynA (MUN89_04485).
2) L-Formylkynurenine <=> L-Kynurenine. L-Formylkynurenine + H2O <=> Formate + L-Kynurenine (R01959, EC 3.5.1.9). Catalysed by arylformamidase: MUN89_04665.
3) L-Kynurenine <=> 3-Hydroxy-L-kynurenine. Reaction R01960.
4) 3-Hydroxy-L-kynurenine <=> 3-Hydroxyanthranilate. 3-Hydroxy-L-kynurenine + H2O <=> 3-Hydroxyanthranilate + L-Alanine (R02668, EC 3.7.1.3). Catalysed by kynureninase: kynU (MUN89_04670).
5) 3-Hydroxyanthranilate <=> 2-Amino-3-carboxymuconate semialdehyde. Reaction R02665.
6) 2-Amino-3-carboxymuconate semialdehyde <=> Quinolinate. Quinolinate + H2O <=> 2-Amino-3-carboxymuconate semialdehyde (R04293). Non-enzymatic.
7) Quinolinate <=> Nicotinate D-ribonucleotide. Nicotinate D-ribonucleotide + Diphosphate + CO2 <=> Quinolinate + 5-Phospho-alpha-D-ribose 1-diphosphate (R03348, EC 2.4.2.19). Catalysed by nicotinate-nucleotide pyrophosphorylase (carboxylating): nadC (MUN89_03745).
8) Nicotinate D-ribonucleotide <=> Deamino-NAD+. ATP + Nicotinate D-ribonucleotide <=> Diphosphate + Deamino-NAD+ (R03005, EC 2.7.7.18). Catalysed by nicotinate-nucleotide adenylyltransferase: MUN89_10615.
9) Deamino-NAD+ <=> NAD+. ATP + Deamino-NAD+ + Ammonia <=> AMP + Diphosphate + NAD+ (R00189, EC 6.3.1.5). Catalysed by NAD+ synthase: nadE (MUN89_10325), nadE (MUN89_12690).

## Reaction sequence 61 (genes listed for only part of it)
1) L-Methionine <=> S-Adenosyl-L-methionine. Orthophosphate + Diphosphate + S-Adenosyl-L-methionine <=> ATP + L-Methionine + H2O (R00177, EC 2.5.1.6). Catalysed by S-adenosylmethionine synthetase: metK (MUN89_09310).
2) S-Adenosyl-L-methionine <=> S-Adenosyl-L-homocysteine. Reaction R10404.
3) S-Adenosyl-L-homocysteine <=> S-Ribosyl-L-homocysteine. S-Adenosyl-L-homocysteine + H2O <=> S-Ribosyl-L-homocysteine + Adenine (R00194, EC 3.2.2.9). Catalysed by adenosylhomocysteine nucleosidase: MUN89_08635, mtnN (MUN89_10545).
4) S-Ribosyl-L-homocysteine <=> L-Homocysteine. S-Ribosyl-L-homocysteine <=> (S)-4,5-Dihydroxypentane-2,3-dione + L-Homocysteine (R01291, EC 4.4.1.21). Catalysed by S-ribosylhomocysteine lyase: MUN89_17590.
5) L-Homocysteine <=> L-Cystathionine. O-Acetyl-L-serine + L-Homocysteine <=> L-Cystathionine + Acetate (R10305, EC 2.5.1.134). Catalysed by cystathionine beta-synthase (O-acetyl-L-serine): MUN89_17585.
6) L-Cystathionine <=> L-Cysteine. L-Cystathionine + H2O <=> L-Cysteine + Ammonia + 2-Oxobutanoate (R01001, EC 4.4.1.1). Catalysed by cystathionine gamma-lyase / homocysteine desulfhydrase: MUN89_17580.

## Reaction sequence 62 (genes listed for only part of it)
1) UDP <=> dUDP. Reaction R02018 (MUN89_00045, MUN89_00050), as in step 7 of reaction sequence 13.
2) dUDP <=> dUTP. Reaction R02331 (ndk), as in step 8 of reaction sequence 13.
3) dUTP <=> dUMP. Reaction R02100.
4) dUMP <=> dTMP. dUMP + 5,10-Methylenetetrahydrofolate <=> Dihydrofolate + dTMP (R02101, EC 2.1.1.45). Catalysed by thymidylate synthase: MUN89_12425.
5) dTMP <=> dTDP. ATP + dTMP <=> ADP + dTDP (R02094, EC 2.7.4.9). Catalysed by dTMP kinase: tmk (MUN89_01635).
6) dTDP <=> dTTP. ATP + dTDP <=> ADP + dTTP (R02093, EC 2.7.4.6). Catalysed by nucleoside-diphosphate kinase: ndk.

## Reaction sequence 63 (genes listed for only part of it)
1) D-Glucuronate <=> D-Fructuronate (R01482, EC 5.3.1.12). Catalysed by glucuronate isomerase: uxaC.
2) D-Fructuronate <=> D-Mannonate. Reaction R02454.
3) D-Mannonate <=> 2-Dehydro-3-deoxy-D-gluconate. D-Mannonate <=> 2-Dehydro-3-deoxy-D-gluconate + H2O (R05606, EC 4.2.1.8). Catalysed by mannonate dehydratase: uxuA (MUN89_20110).
4) 2-Dehydro-3-deoxy-D-gluconate <=> 2-Dehydro-3-deoxy-6-phospho-D-gluconate. Reaction R01541 (MUN89_03245, MUN89_03695), as in step 4 of reaction sequence 24.
5) 2-Dehydro-3-deoxy-6-phospho-D-gluconate <=> Pyruvate + D-Glyceraldehyde 3-phosphate. Reaction R05605 (MUN89_03700, MUN89_04145), as in step 5 of reaction sequence 24.

## Reaction sequence 64 (genes listed for only part of it)
1) 3,4-Dihydroxyphenylacetate <=> 2-Hydroxy-5-carboxymethylmuconate semialdehyde. Reaction R03303.
2) 2-Hydroxy-5-carboxymethylmuconate semialdehyde <=> 5-Carboxymethyl-2-hydroxymuconate. 2-Hydroxy-5-carboxymethylmuconate semialdehyde + NAD+ + H2O <=> 5-Carboxymethyl-2-hydroxymuconate + NADH + H+ (R04418, EC 1.2.1.60). Catalysed by 5-carboxymethyl-2-hydroxymuconic-semialdehyde dehydrogenase: hpaE (MUN89_08225).
3) 5-Carboxymethyl-2-hydroxymuconate <=> 5-Carboxy-2-oxohept-3-enedioate (R04379, EC 5.3.3.10). Catalysed by 5-carboxymethyl-2-hydroxymuconate isomerase: MUN89_08215.
4) 5-Carboxy-2-oxohept-3-enedioate <=> 2-Hydroxyhepta-2,4-dienedioate. 5-Carboxy-2-oxohept-3-enedioate <=> 2-Hydroxyhepta-2,4-dienedioate + CO2 (R04380, EC 4.1.1.68). Catalysed by 5-oxopent-3-ene-1,2,5-tricarboxylate decarboxylase / 2-hydroxyhepta-2,4-diene-1,7-dioate isomerase: MUN89_08205, MUN89_08210.
5) 2-Hydroxyhepta-2,4-dienedioate <=> 2-Oxohept-3-enedioate. 2-Oxohept-3-enedioate <=> 2-Hydroxyhepta-2,4-dienedioate (R04134, EC 5.3.3.-). Catalysed by 5-oxopent-3-ene-1,2,5-tricarboxylate decarboxylase / 2-hydroxyhepta-2,4-diene-1,7-dioate isomerase: MUN89_08205, MUN89_08210.

## Reaction sequence 65 (genes listed for only part of it)
1) GTP <=> (8S)-3',8-Cyclo-7,8-dihydroguanosine 5'-triphosphate. Reaction R09394.
2) (8S)-3',8-Cyclo-7,8-dihydroguanosine 5'-triphosphate <=> Precursor Z. (8S)-3',8-Cyclo-7,8-dihydroguanosine 5'-triphosphate + H2O <=> Precursor Z + Diphosphate (R11372, EC 4.6.1.17). Catalysed by cyclic pyranopterin monophosphate synthase: moaC (MUN89_21225).
3) Precursor Z <=> Molybdopterin. Precursor Z + 2 Thiocarboxy-[sulfur-carrier protein] <=> Molybdopterin + 2 Sulfur-carrier protein (R09395, EC 2.8.1.12). Catalysed by molybdopterin synthase catalytic subunit: MUN89_16210.
4) Molybdopterin <=> Adenylated molybdopterin. ATP + Molybdopterin <=> Diphosphate + Adenylated molybdopterin (R09726, EC 2.7.7.75). Catalysed by molybdopterin adenylyltransferase: MUN89_09655, MUN89_21080.
5) Adenylated molybdopterin <=> Molybdoenzyme molybdenum cofactor. Adenylated molybdopterin + Molybdate <=> Molybdoenzyme molybdenum cofactor + AMP + H2O (R09735, EC 2.10.1.1). Catalysed by molybdopterin molybdotransferase: MUN89_15090.

## Reaction sequence 66 (genes listed for only part of it)
1) trans,trans-Farnesyl diphosphate <=> Presqualene diphosphate. 2 trans,trans-Farnesyl diphosphate <=> Diphosphate + Presqualene diphosphate (R00702, EC 2.5.1.96). Catalysed by 4,4'-diapophytoene synthase: MUN89_15050.
2) Presqualene diphosphate <=> 4,4'-Diapophytoene. Presqualene diphosphate <=> 4,4'-Diapophytoene + Diphosphate (R09793, EC 2.5.1.96). Catalysed by 4,4'-diapophytoene synthase: MUN89_15050.
3) 4,4'-Diapophytoene <=> 4,4'-Diaponeurosporene. Reaction R07653.
4) 4,4'-Diaponeurosporene <=> 4,4'-Diaponeurosporen-4-al. Reaction R09727.
5) 4,4'-Diaponeurosporen-4-al <=> 4,4'-Diaponeurosporenic acid. Reaction R09728.
6) 4,4'-Diaponeurosporenic acid <=> Glucosyl-4,4'-diaponeurosporenoate (R07655, EC 2.4.1.-). Catalysed by 4,4'-diaponeurosporenoate glycosyltransferase: MUN89_21745.
7) Glucosyl-4,4'-diaponeurosporenoate <=> Staphyloxanthin (R07656, EC 2.3.1.-). Catalysed by glycosyl-4,4'-diaponeurosporenoate acyltransferase: MUN89_21740.

## Reaction sequence 67
1) Chorismate <=> Prephenate (R01715, EC 5.4.99.5). Catalysed by chorismate mutase: aroH (MUN89_12110); chorismate mutase: MUN89_10305; 3-deoxy-7-phosphoheptulonate synthase / chorismate mutase: MUN89_09530, MUN89_11480.
2) Prephenate <=> Phenylpyruvate. Prephenate <=> Phenylpyruvate + H2O + CO2 (R01373, EC 4.2.1.51). Catalysed by prephenate dehydratase: pheA (MUN89_10310).
3) Phenylpyruvate <=> L-Phenylalanine. L-Phenylalanine + 2-Oxoglutarate <=> Phenylpyruvate + L-Glutamate (R00694, EC 2.6.1.1, 2.6.1.9). Catalysed by aspartate aminotransferase: MUN89_12245; histidinol-phosphate aminotransferase: hisC.

## Reaction sequence 68
1) Chorismate <=> Prephenate. Reaction R01715 (aroH, MUN89_10305, MUN89_09530, MUN89_11480), as in step 1 of reaction sequence 67.
2) Prephenate <=> 3-(4-Hydroxyphenyl)pyruvate. Prephenate + NAD+ <=> 3-(4-Hydroxyphenyl)pyruvate + CO2 + NADH + H+ (R01728, EC 1.3.1.12). Catalysed by prephenate dehydrogenase: MUN89_12120.
3) 3-(4-Hydroxyphenyl)pyruvate <=> L-Tyrosine. L-Tyrosine + 2-Oxoglutarate <=> 3-(4-Hydroxyphenyl)pyruvate + L-Glutamate (R00734, EC 2.6.1.1, 2.6.1.9). Catalysed by aspartate aminotransferase: MUN89_12245; histidinol-phosphate aminotransferase: hisC.

## Reaction sequence 69 (genes listed for only part of it)
1) L-Glutamate <=> 4-Aminobutanoate. Reaction R00261.
2) 4-Aminobutanoate <=> Succinate semialdehyde. 4-Aminobutanoate + 2-Oxoglutarate <=> Succinate semialdehyde + L-Glutamate (R01648, EC 2.6.1.19). Catalysed by 4-aminobutyrate aminotransferase / (S)-3-amino-2-methylpropionate transaminase / 5-aminovalerate transaminase: gabT (MUN89_20475).
3) Succinate semialdehyde <=> Succinate. Succinate semialdehyde + NAD+ + H2O <=> Succinate + NADH + H+ (R00713, EC 1.2.1.16). Catalysed by succinate-semialdehyde dehydrogenase / glutarate-semialdehyde dehydrogenase: MUN89_20830, MUN89_20860. Alternatively: Succinate semialdehyde + NADP+ + H2O <=> Succinate + NADPH + H+ (R00714, EC 1.2.1.16, 1.2.1.79). Catalysed by succinate-semialdehyde dehydrogenase / glutarate-semialdehyde dehydrogenase: MUN89_20830, MUN89_20860.

## Reaction sequence 70 (genes listed for only part of it)
1) IMP <=> N6-(1,2-Dicarboxyethyl)-AMP. Reaction R01135.
2) N6-(1,2-Dicarboxyethyl)-AMP <=> AMP. N6-(1,2-Dicarboxyethyl)-AMP <=> Fumarate + AMP (R01083, EC 4.3.2.2). Catalysed by adenylosuccinate lyase: purB.
3) AMP <=> ADP. ATP + AMP <=> 2 ADP (R00127, EC 2.7.4.3). Catalysed by adenylate kinase: MUN89_01040, MUN89_15925.
4) ADP <=> ATP. ATP + NDP <=> ADP + Nucleoside triphosphate (R00331, EC 2.7.4.6). Catalysed by nucleoside-diphosphate kinase: ndk.

## Reaction sequence 71 (genes listed for only part of it)
1) Pyruvate <=> (R)-2-Methylmalate. Reaction R07399.
2) (R)-2-Methylmalate <=> 2-Methylmaleate. (R)-2-Methylmalate <=> 2-Methylmaleate + H2O (R03896, EC 4.2.1.35). Catalysed by 3-isopropylmalate/(R)-2-methylmalate dehydratase large subunit: leuC; 3-isopropylmalate/(R)-2-methylmalate dehydratase small subunit: leuD.
3) 2-Methylmaleate <=> D-erythro-3-Methylmalate. 2-Methylmaleate + H2O <=> D-erythro-3-Methylmalate (R03898, EC 4.2.1.35). Catalysed by 3-isopropylmalate/(R)-2-methylmalate dehydratase large subunit: leuC; 3-isopropylmalate/(R)-2-methylmalate dehydratase small subunit: leuD.
4) D-erythro-3-Methylmalate <=> 2-Oxobutanoate. 2-Oxobutanoate + CO2 + NADH + H+ <=> D-erythro-3-Methylmalate + NAD+ (R00994, EC 1.1.1.85). Catalysed by 3-isopropylmalate dehydrogenase: leuB.

## Reaction sequence 72 (genes listed for only part of it)
1) Glycine + Lipoylprotein <=> [Protein]-S8-aminomethyldihydrolipoyllysine + CO2 (R03425, EC 1.4.4.2). Catalysed by glycine cleavage system P protein (glycine dehydrogenase) subunit 1: gcvPA (MUN89_11140); glycine cleavage system P protein (glycine dehydrogenase) subunit 2: gcvPB (MUN89_11145).
2) [Protein]-S8-aminomethyldihydrolipoyllysine + Tetrahydrofolate <=> Dihydrolipoylprotein + 5,10-Methylenetetrahydrofolate + Ammonia. Reaction R04125.
3) Dihydrolipoylprotein <=> Lipoylprotein. Dihydrolipoylprotein + NAD+ <=> Lipoylprotein + NADH + H+ (R03815, EC 1.8.1.4). Catalysed by dihydrolipoyl dehydrogenase: lpdA.
4) From the substrate of step 2: Glycine + Tetrahydrofolate <=> Ammonia + 5,10-Methylenetetrahydrofolate. Glycine + Tetrahydrofolate + NAD+ <=> 5,10-Methylenetetrahydrofolate + Ammonia + CO2 + NADH + H+ (R01221, EC 1.4.1.27). Catalysed by glycine cleavage system P protein (glycine dehydrogenase) subunit 1: gcvPA; glycine cleavage system P protein (glycine dehydrogenase) subunit 2: gcvPB; dihydrolipoyl dehydrogenase: lpdA; glycine cleavage system H protein: gcvH (MUN89_08925).

## Reaction sequence 73 (genes listed for only part of it)
1) GMP <=> Guanosine. GMP + H2O <=> Guanosine + Orthophosphate (R01227, EC 3.1.3.5). Catalysed by 2',3'-cyclic-nucleotide 2'-phosphodiesterase / 3'-nucleotidase / 5'-nucleotidase: MUN89_07125.
2) Guanosine <=> Guanine. Guanosine + Orthophosphate <=> Guanine + alpha-D-Ribose 1-phosphate (R02147, EC 2.4.2.1). Catalysed by purine-nucleoside phosphorylase: MUN89_11720; purine-nucleoside phosphorylase: deoD; purine-nucleoside/S-methyl-5'-thioadenosine phosphorylase / adenosine deaminase: pgeF.
3) Guanine <=> Xanthine. Reaction R01676.
4) Xanthine <=> Urate. Reaction R02103 (MUN89_17705, MUN89_17715, MUN89_17725), as in step 7 of reaction sequence 59.

## Reaction sequence 74 (genes listed for only part of it)
1) D-Glucose 1-phosphate <=> dTDP-glucose. dTTP + D-Glucose 1-phosphate <=> Diphosphate + dTDP-glucose (R02328, EC 2.7.7.24). Catalysed by glucose-1-phosphate thymidylyltransferase: rfbA (MUN89_19495).
2) dTDP-glucose <=> dTDP-4-oxo-6-deoxy-D-glucose. dTDP-glucose <=> dTDP-4-oxo-6-deoxy-D-glucose + H2O (R06513, EC 4.2.1.46). Catalysed by dTDP-glucose 4,6-dehydratase: rfbB (MUN89_19490).
3) dTDP-4-oxo-6-deoxy-D-glucose <=> dTDP-4-amino-4,6-dideoxy-D-galactose. dTDP-4-amino-4,6-dideoxy-D-galactose + 2-Oxoglutarate <=> dTDP-4-oxo-6-deoxy-D-glucose + L-Glutamate (R04438, EC 2.6.1.59). Catalysed by dTDP-4-amino-4,6-dideoxygalactose transaminase: rffA (MUN89_19470).
4) dTDP-4-amino-4,6-dideoxy-D-galactose <=> dTDP-4-acetamido-4,6-dideoxy-alpha-D-galactose. Reaction R10142.

## Reaction sequence 75
1) Starch <=> D-Glucose 1-phosphate. Starch + Orthophosphate <=> Amylose + D-Glucose 1-phosphate (R02111, EC 2.4.1.1). Catalysed by glycogen phosphorylase: MUN89_03450.
2) D-Glucose 1-phosphate <=> D-Glucose 6-phosphate (R08639, EC 5.4.2.2). Catalysed by phosphoglucomutase: MUN89_07060.

## Further reactions
* Propanoyl-CoA <=> (S)-Methylmalonyl-CoA. ATP + Propanoyl-CoA + HCO3- <=> ADP + Orthophosphate + (S)-Methylmalonyl-CoA (R01859, EC 6.4.1.3). Catalysed by propionyl-CoA carboxylase beta subunit: MUN89_11570.
* (S)-Methylmalonyl-CoA <=> (R)-Methylmalonyl-CoA. (R)-Methylmalonyl-CoA <=> (S)-Methylmalonyl-CoA (R02765, EC 5.1.99.1). Catalysed by methylmalonyl-CoA/ethylmalonyl-CoA epimerase: MUN89_00595.
* (R)-Methylmalonyl-CoA <=> Succinyl-CoA (R00833, EC 5.4.99.2). Catalysed by methylmalonyl-CoA mutase, N-terminal domain: MUN89_11560.
* 2-Hydroxymuconate <=> gamma-Oxalocrotonate (R03966, EC 5.3.2.6). Catalysed by 4-oxalocrotonate tautomerase: MUN89_04955.
* 2-Hydroxy-5-methyl-cis,cis-muconate <=> 2-Oxo-5-methyl-cis-muconate (R05389, EC 5.3.2.6). Catalysed by 4-oxalocrotonate tautomerase: MUN89_04955.
* 3-Oxo-OPC8-CoA <=> OPC6-CoA. OPC6-CoA + Acetyl-CoA <=> CoA + 3-Oxo-OPC8-CoA (R07891, EC 2.3.1.16). Catalysed by acetyl-CoA acyltransferase: MUN89_03810, MUN89_08910.
* 3-Oxo-OPC6-CoA <=> OPC4-CoA. OPC4-CoA + Acetyl-CoA <=> CoA + 3-Oxo-OPC6-CoA (R07895, EC 2.3.1.16). Catalysed by acetyl-CoA acyltransferase: MUN89_03810, MUN89_08910.
* 3-Oxo-OPC4-CoA <=> (+)-7-Isojasmonic acid CoA. (+)-7-Isojasmonic acid CoA + Acetyl-CoA <=> CoA + 3-Oxo-OPC4-CoA (R07899, EC 2.3.1.16). Catalysed by acetyl-CoA acyltransferase: MUN89_03810, MUN89_08910.
* (2S)-Ethylmalonyl-CoA <=> (2R)-Ethylmalonyl-CoA (R09979, EC 5.1.99.1). Catalysed by methylmalonyl-CoA/ethylmalonyl-CoA epimerase: MUN89_00595.
* 2-Oxoglutarate <=> L-Glutamate. L-Glutamate + NADP+ + H2O <=> 2-Oxoglutarate + Ammonia + NADPH + H+ (R00248, EC 1.4.1.13, 1.4.1.3). Catalysed by glutamate dehydrogenase (NAD(P)+): MUN89_19050; glutamate synthase (NADPH) small chain: MUN89_03480.
* D-Erythrose 4-phosphate + Glycerone phosphate <=> Sedoheptulose 1,7-bisphosphate. Sedoheptulose 1,7-bisphosphate <=> Glycerone phosphate + D-Erythrose 4-phosphate (R01829, EC 4.1.2.13). Catalysed by fructose-bisphosphate aldolase, class II: fba, MUN89_06095; fructose-bisphosphate aldolase, class I: MUN89_20215.
* 5'-Methylthioadenosine <=> 5-Methylthio-D-ribose. 5'-Methylthioadenosine + H2O <=> Adenine + 5-Methylthio-D-ribose (R01401, EC 3.2.2.9). Catalysed by adenosylhomocysteine nucleosidase: MUN89_08635, mtnN.
* 5'-Methylthioadenosine <=> S-Methyl-5-thio-D-ribose 1-phosphate. 5'-Methylthioadenosine + Orthophosphate <=> Adenine + S-Methyl-5-thio-D-ribose 1-phosphate (R01402, EC 2.4.2.28). Catalysed by purine-nucleoside/S-methyl-5'-thioadenosine phosphorylase / adenosine deaminase: pgeF.
* 15-cis-Phytoene <=> all-trans-Phytofluene. 15-cis-Phytoene + Acceptor <=> all-trans-Phytofluene + Reduced acceptor (R09692, EC 1.3.99.28, 1.3.99.29, 1.3.99.31). Catalysed by phytoene desaturase: crtI (MUN89_15045), crtI (MUN89_15060).
* all-trans-Phytofluene <=> all-trans-zeta-Carotene. all-trans-Phytofluene + Acceptor <=> all-trans-zeta-Carotene + Reduced acceptor (R04787, EC 1.3.99.28, 1.3.99.29, 1.3.99.31). Catalysed by phytoene desaturase: crtI.
* all-trans-zeta-Carotene <=> all-trans-Neurosporene. all-trans-zeta-Carotene + Reduced acceptor + Oxygen <=> all-trans-Neurosporene + 2 H2O + Acceptor (R04798, EC 1.3.99.26, 1.3.99.28, 1.3.99.31). Catalysed by phytoene desaturase: crtI.
* all-trans-Neurosporene <=> Lycopene. all-trans-Neurosporene + Reduced acceptor + Oxygen <=> Lycopene + Acceptor + 2 H2O (R04800, EC 1.3.99.26, 1.3.99.31). Catalysed by phytoene desaturase: crtI.
* 5-Aminopentanoate <=> 5-Oxopentanoate. 5-Aminopentanoate + 2-Oxoglutarate <=> 5-Oxopentanoate + L-Glutamate (R02274, EC 2.6.1.48). Catalysed by 4-aminobutyrate aminotransferase / (S)-3-amino-2-methylpropionate transaminase / 5-aminovalerate transaminase: gabT.
* 5-Oxopentanoate <=> Glutarate. 5-Oxopentanoate + NAD+ + H2O <=> Glutarate + NADH + H+ (R02401, EC 1.2.1.20). Catalysed by succinate-semialdehyde dehydrogenase / glutarate-semialdehyde dehydrogenase: MUN89_20830, MUN89_20860.
* Hydroxypyruvate <=> D-Glycerate. D-Glycerate + NAD+ <=> Hydroxypyruvate + NADH + H+ (R01388, EC 1.1.1.26). Catalysed by glyoxylate reductase: MUN89_09080.
* D-Glycerate <=> 2-Phospho-D-glycerate. D-Glycerate + ATP <=> 2-Phospho-D-glycerate + ADP (R08572, EC 2.7.1.165). Catalysed by glycerate 2-kinase: MUN89_03635.
* 2-Phosphoglycolate <=> Glycolate. 2-Phosphoglycolate + H2O <=> Glycolate + Orthophosphate (R01334, EC 3.1.3.18). Catalysed by phosphoglycolate phosphatase: MUN89_06595.
* Glycolate + Oxygen <=> Glyoxylate + Hydrogen peroxide (R00475, EC 1.1.3.15). Catalysed by glycolate dehydrogenase FAD-linked subunit: MUN89_00270; glycolate dehydrogenase iron-sulfur subunit: MUN89_00265.
* Uridine <=> alpha-D-Ribose 1-phosphate. Uridine + Orthophosphate <=> Uracil + alpha-D-Ribose 1-phosphate (R01876, EC 2.4.2.2). Catalysed by pyrimidine-nucleoside phosphorylase: MUN89_11725.
* 2-Methoxy-6-all-trans-polyprenyl-1,4-benzoquinol <=> 5-Methoxy-2-methyl-3-(all-trans-polyprenyl)benzene-1,4-diol. S-Adenosyl-L-methionine + 2-Methoxy-6-all-trans-polyprenyl-1,4-benzoquinol <=> S-Adenosyl-L-homocysteine + 5-Methoxy-2-methyl-3-(all-trans-polyprenyl)benzene-1,4-diol (R09737, EC 2.1.1.201). Catalysed by demethylmenaquinone methyltransferase / 2-methoxy-6-polyprenyl-1,4-benzoquinol methylase: MUN89_12080.
* Xylitol <=> D-Xylulose. Xylitol + NAD+ <=> D-Xylulose + NADH + H+ (R01896, EC 1.1.1.14). Catalysed by L-iditol 2-dehydrogenase: MUN89_06170, MUN89_06180, MUN89_20600.
* D-Xylulose <=> D-Xylulose 5-phosphate. ATP + D-Xylulose <=> ADP + D-Xylulose 5-phosphate (R01639, EC 2.7.1.17). Catalysed by xylulokinase: xylB (MUN89_19505).
* Cob(II)yrinate a,c diamide <=> Adenosyl cobyrinate a,c diamide. 2 ATP + 2 Cob(II)yrinate a,c diamide + [Reduced NADPH---hemoprotein reductase] <=> 2 Triphosphate + 2 Adenosyl cobyrinate a,c diamide + [Oxidized NADPH---hemoprotein reductase] (R12184, EC 2.5.1.17). Catalysed by cob(I)alamin adenosyltransferase: MUN89_17415.
* 2-(1,2-Epoxy-1,2-dihydrophenyl)acetyl-CoA <=> 2-Oxepin-2(3H)-ylideneacetyl-CoA (R09837, EC 5.3.3.18). Catalysed by 2-(1,2-epoxy-1,2-dihydrophenyl)acetyl-CoA isomerase: MUN89_18660.
* 3-Oxo-5,6-dehydrosuberyl-CoA <=> 5-Carboxy-2-pentenoyl-CoA. 3-Oxo-5,6-dehydrosuberyl-CoA + CoA <=> 5-Carboxy-2-pentenoyl-CoA + Acetyl-CoA (R09839, EC 2.3.1.223). Catalysed by 2-(1,2-epoxy-1,2-dihydrophenyl)acetyl-CoA isomerase: MUN89_18660.
* (3S)-3-Hydroxyadipyl-CoA <=> 3-Oxoadipyl-CoA. (3S)-3-Hydroxyadipyl-CoA + NAD+ <=> 3-Oxoadipyl-CoA + NADH + H+ (R06941, EC 1.1.1.157). Catalysed by 3-hydroxybutyryl-CoA dehydrogenase: MUN89_05025, MUN89_18675.
* 3-Oxoadipyl-CoA <=> Succinyl-CoA. Succinyl-CoA + Acetyl-CoA <=> CoA + 3-Oxoadipyl-CoA (R00829, EC 2.3.1.16). Catalysed by acetyl-CoA acyltransferase: MUN89_03810, MUN89_08910.
* D-Fructose 6-phosphate <=> D-Mannose 6-phosphate. D-Mannose 6-phosphate <=> D-Fructose 6-phosphate (R00772, EC 5.3.1.8). Catalysed by mannose-6-phosphate isomerase: manA (MUN89_07020).
* L-Galactose <=> L-Galactono-1,4-lactone. L-Galactose + NAD+ <=> L-Galactono-1,4-lactone + NADH + H+ (R07675, EC 1.1.1.122). Catalysed by D-threo-aldose 1-dehydrogenase: MUN89_20640.
* Oxaloacetate <=> L-Aspartate. L-Aspartate + 2-Oxoglutarate <=> Oxaloacetate + L-Glutamate (R00355, EC 2.6.1.1). Catalysed by aspartate aminotransferase: MUN89_12245.
* Anthraniloyl-CoA <=> 2-Methylquinolin-4-ol. Anthraniloyl-CoA + 2 Malonyl-CoA <=> 2-Methylquinolin-4-ol + 3 CO2 + 3 CoA (R12049, EC 2.3.1.-). Catalysed by acyl carrier protein: acpP (MUN89_14150).
* Indoleglycerol phosphate <=> Indole. Indoleglycerol phosphate <=> Indole + D-Glyceraldehyde 3-phosphate (R02340, EC 4.2.1.20). Catalysed by tryptophan synthase alpha chain: trpA; tryptophan synthase beta chain: trpB.
* Acetate <=> Acetyl-CoA. ATP + Acetate + CoA <=> AMP + Diphosphate + Acetyl-CoA (R00235, EC 6.2.1.1). Catalysed by acetyl-CoA synthetase: acsA (MUN89_01725), MUN89_13320, MUN89_18400.
* 5,10-Methylenetetrahydrofolate <=> 5-Methyltetrahydrofolate. 5-Methyltetrahydrofolate + NAD+ <=> 5,10-Methylenetetrahydrofolate + NADH + H+ (R07168, EC 1.5.1.54). Catalysed by methionine synthase / methylenetetrahydrofolate reductase (NADH): MUN89_00420.
* Pyridoxine phosphate <=> Pyridoxal phosphate. Pyridoxine phosphate + Oxygen <=> Hydrogen peroxide + Pyridoxal phosphate (R00278, EC 1.4.3.5). Catalysed by pyridoxamine 5'-phosphate oxidase: MUN89_17950.
* D-Galactonate <=> 2-Dehydro-3-deoxy-D-galactonate. D-Galactonate <=> 2-Dehydro-3-deoxy-D-galactonate + H2O (R03033, EC 4.2.1.6). Catalysed by galactonate dehydratase: MUN89_19400.
* Thiamin monophosphate <=> Thiamine. Thiamin monophosphate + H2O <=> Thiamine + Orthophosphate (R02135, EC 3.1.3.1, 3.1.3.100). Catalysed by alkaline phosphatase: MUN89_11120; ribosome biogenesis GTPase / thiamine phosphate phosphatase: rsgA (MUN89_14240), rsgA (MUN89_15145).
* Thiamine <=> Thiamin diphosphate. ATP + Thiamine <=> AMP + Thiamin diphosphate (R00619, EC 2.7.6.2). Catalysed by thiamine pyrophosphokinase: MUN89_14230.
* UDP-N-acetyl-alpha-D-glucosamine <=> UDP-2-acetamido-4-dehydro-2,6-dideoxyglucose. UDP-N-acetyl-alpha-D-glucosamine <=> UDP-2-acetamido-4-dehydro-2,6-dideoxyglucose + H2O (R10266, EC 4.2.1.135). Catalysed by UDP-N-acetylglucosamine 4,6-dehydratase: MUN89_05435.
* 2-trans,6-trans-Farnesal <=> Farnesoic acid. 2-trans,6-trans-Farnesal + NAD+ + H2O <=> Farnesoic acid + NADH + H+ (R08146, EC 1.2.1.3). Catalysed by aldehyde dehydrogenase (NAD+): MUN89_11635.
* 3-Ureidopropionate <=> beta-Alanine. 3-Ureidopropionate + H2O <=> beta-Alanine + CO2 + Ammonia (R00905, EC 3.5.1.6). Catalysed by beta-ureidopropionase / N-carbamoyl-L-amino-acid hydrolase: MUN89_15195, MUN89_20885.
* (R)-3-Ureidoisobutyrate <=> (R)-3-Amino-2-methylpropanoate. (R)-3-Ureidoisobutyrate + H2O <=> (R)-3-Amino-2-methylpropanoate + CO2 + Ammonia (R04666, EC 3.5.1.6). Catalysed by beta-ureidopropionase / N-carbamoyl-L-amino-acid hydrolase: MUN89_15195, MUN89_20885.
* Dethiobiotin <=> Biotin. Dethiobiotin + Sulfur donor + 2 S-Adenosyl-L-methionine + 2 e- + 2 H+ <=> Biotin + 2 L-Methionine + 2 5'-Deoxyadenosine (R01078, EC 2.8.1.6). Catalysed by biotin synthase: bioB (MUN89_00445).
* Urate <=> 5-Hydroxyisourate. Urate + Oxygen + H2O <=> 5-Hydroxyisourate + Hydrogen peroxide (R02106, EC 1.7.3.3). Catalysed by urate oxidase / 2-oxo-4-hydroxy-4-carboxy-5-ureidoimidazoline decarboxylase: pucL (MUN89_17670).
* 5-Hydroxyisourate <=> 5-Hydroxy-2-oxo-4-ureido-2,5-dihydro-1H-imidazole-5-carboxylate. 5-Hydroxyisourate + H2O <=> 5-Hydroxy-2-oxo-4-ureido-2,5-dihydro-1H-imidazole-5-carboxylate (R06601, EC 3.5.2.17). Catalysed by 5-hydroxyisourate hydrolase: uraH (MUN89_17665).
* 5-Hydroxy-2-oxo-4-ureido-2,5-dihydro-1H-imidazole-5-carboxylate <=> (S)-Allantoin. 5-Hydroxy-2-oxo-4-ureido-2,5-dihydro-1H-imidazole-5-carboxylate <=> (S)-Allantoin + CO2 (R06604, EC 4.1.1.97). Catalysed by 2-oxo-4-hydroxy-4-carboxy-5-ureidoimidazoline decarboxylase: uraD (MUN89_17675); urate oxidase / 2-oxo-4-hydroxy-4-carboxy-5-ureidoimidazoline decarboxylase: pucL.
* L-Threonine <=> 2-Oxobutanoate. L-Threonine <=> 2-Oxobutanoate + Ammonia (R00996, EC 4.3.1.19). Catalysed by threonine dehydratase: eutB (MUN89_03840), ilvA (MUN89_15370).
* (Gal)1 (GlcNAc)2 (S)1 <=> (Gal)1 (GlcNAc)1 (S)1. G13074 + H2O <=> G01391 + N-Acetyl-D-glucosamine (R07809, EC 3.2.1.52). Catalysed by hexosaminidase: MUN89_18775.
* (Gal)1 (GlcNAc)2 (S)2 <=> (Gal)1 (GlcNAc)1 (S)1. G13073 + H2O <=> G01391 + N-Acetyl-D-glucosamine 6-sulfate (R07810, EC 3.2.1.52). Catalysed by hexosaminidase: MUN89_18775.
* 7,8-Dihydroneopterin 3'-triphosphate <=> 6-Pyruvoyltetrahydropterin. 7,8-Dihydroneopterin 3'-triphosphate <=> 6-Pyruvoyltetrahydropterin + Triphosphate (R04286, EC 4.2.3.12). Catalysed by 6-pyruvoyltetrahydropterin/6-carboxytetrahydropterin synthase: queD.
* Ammonia <=> L-Glutamine. ATP + L-Glutamate + Ammonia <=> ADP + Orthophosphate + L-Glutamine (R00253, EC 6.3.1.2). Catalysed by glutamine synthetase: glnA (MUN89_13535), glnA (MUN89_15315).
* (2R)-3-Sulfolactate <=> 3-Sulfopyruvate. (2R)-3-Sulfolactate + NAD+ <=> 3-Sulfopyruvate + NADH + H+ (R07136, EC 1.1.1.37). Catalysed by malate dehydrogenase: mdh.
* Iminoaspartate <=> Quinolinate. Quinolinate + 2 H2O + Orthophosphate <=> Iminoaspartate + Glycerone phosphate (R04292, EC 2.5.1.72). Catalysed by quinolinate synthase: nadA (MUN89_03740).
* Propanoyl-CoA <=> Propenoyl-CoA. Electron-transferring flavoprotein + Propanoyl-CoA <=> Reduced electron-transferring flavoprotein + Propenoyl-CoA (R04432, EC 1.3.8.1). Catalysed by butyryl-CoA dehydrogenase: MUN89_05035.
* 3-Oxopropanoate <=> Acetyl-CoA. 3-Oxopropanoate + CoA + NAD+ <=> Acetyl-CoA + CO2 + NADH + H+ (R00705, EC 1.2.1.18, 1.2.1.27). Catalysed by malonate-semialdehyde dehydrogenase (acetylating) / methylmalonate-semialdehyde dehydrogenase: MUN89_06330.
* 3-Oxopropanoate <=> Acetyl-CoA. 3-Oxopropanoate + CoA + NADP+ <=> Acetyl-CoA + CO2 + NADPH + H+ (R00706, EC 1.2.1.18). Catalysed by malonate-semialdehyde dehydrogenase (acetylating) / methylmalonate-semialdehyde dehydrogenase: MUN89_06330.
* O-Phospho-L-homoserine <=> L-Threonine. O-Phospho-L-homoserine + H2O <=> L-Threonine + Orthophosphate (R01466, EC 4.2.3.1). Catalysed by threonine synthase: MUN89_03880, thrC (MUN89_06995), thrC (MUN89_19190).
* Ascorbate <=> L-Ascorbate 6-phosphate. Protein N(pi)-phospho-L-histidine + Ascorbate <=> Protein histidine + L-Ascorbate 6-phosphate (R07671, EC 2.7.1.194). Catalysed by ascorbate PTS system EIIB component: MUN89_05790; ascorbate PTS system EIIC component: MUN89_05795.
* L-Xylulose 5-phosphate <=> L-Ribulose 5-phosphate. L-Ribulose 5-phosphate <=> L-Xylulose 5-phosphate (R03244, EC 5.1.3.22). Catalysed by L-ribulose-5-phosphate 3-epimerase: MUN89_05715.
* L-Ribulose 5-phosphate <=> D-Xylulose 5-phosphate (R05850, EC 5.1.3.4). Catalysed by L-ribulose-5-phosphate 4-epimerase: araD (MUN89_14865), MUN89_20595.
* Acetoacetate <=> (R)-3-Hydroxybutanoate. (R)-3-Hydroxybutanoate + NAD+ <=> Acetoacetate + NADH + H+ (R01361, EC 1.1.1.30). Catalysed by 3-hydroxybutyrate dehydrogenase: MUN89_00245, MUN89_03020, MUN89_03185.
* L-Serine <=> Pyruvate. L-Serine <=> Pyruvate + Ammonia (R00220, EC 4.3.1.17, 4.3.1.19). Catalysed by L-serine dehydratase: sdaAA (MUN89_14185), sdaAB (MUN89_14190); threonine dehydratase: eutB, ilvA.
* 3-Aminopropanal <=> beta-Alanine. 3-Aminopropanal + NAD+ + H2O <=> beta-Alanine + NADH + H+ (R00904, EC 1.2.1.3). Catalysed by aldehyde dehydrogenase (NAD+): MUN89_11635.
* UDP-N-acetyl-alpha-D-glucosamine <=> UDP-N-acetyl-2-amino-2-deoxy-D-glucuronate. UDP-N-acetyl-alpha-D-glucosamine + 2 NAD+ + H2O <=> UDP-N-acetyl-2-amino-2-deoxy-D-glucuronate + 2 NADH + 2 H+ (R00421, EC 1.1.1.136). Catalysed by UDP-N-acetyl-D-glucosamine dehydrogenase: MUN89_18925.
* UDP-N-acetyl-2-amino-2-deoxy-D-glucuronate <=> UDP-2-acetamido-2-deoxy-alpha-D-ribo-hex-3-uluronate. UDP-N-acetyl-2-amino-2-deoxy-D-glucuronate + NAD+ <=> UDP-2-acetamido-2-deoxy-alpha-D-ribo-hex-3-uluronate + NADH + H+ (R10140, EC 1.1.1.335). Catalysed by UDP-N-acetyl-2-amino-2-deoxyglucuronate dehydrogenase: MUN89_20380.
* Decaprenol phosphate + UDP-N-acetyl-D-glucosamine <=> GlcNAc-pyrophosphoryldecaprenol. UDP-N-acetyl-D-glucosamine + Decaprenol phosphate <=> UMP + GlcNAc-pyrophosphoryldecaprenol (R12075, EC 2.7.8.35). Catalysed by UDP-GlcNAc:undecaprenyl-phosphate/decaprenyl-phosphate GlcNAc-1-phosphate transferase: MUN89_07080.
* S-Adenosyl-L-methionine <=> S-Adenosyl-L-homocysteine. S-Adenosyl-L-methionine + DNA cytosine <=> S-Adenosyl-L-homocysteine + 5-Methylcytosine in DNA (R04858, EC 2.1.1.37). Catalysed by DNA (cytosine-5)-methyltransferase 1: MUN89_19695.
* 1D-myo-Inositol 3-phosphate <=> myo-Inositol. 1D-myo-Inositol 3-phosphate + H2O <=> myo-Inositol + Orthophosphate (R01187, EC 3.1.3.25). Catalysed by myo-inositol-1(or 4)-monophosphatase: MUN89_14695.
* 1-Acyl-sn-glycerol 3-phosphate <=> Phosphatidate. Phosphatidate + CoA <=> 1-Acyl-sn-glycerol 3-phosphate + Acyl-CoA (R02241, EC 2.3.1.51). Catalysed by 1-acyl-sn-glycerol-3-phosphate acyltransferase: MUN89_12000.
* [Lipoyl-carrier protein E2]-N6-octanoyl-L-lysine <=> Enzyme N6-(dihydrolipoyl)lysine. [Lipoyl-carrier protein E2]-N6-octanoyl-L-lysine + [Fe-S] cluster scaffold protein carrying a [4Fe-4S]2+ cluster + 2 S-Adenosyl-L-methionine + 2 Reduced [2Fe-2S] ferredoxin + 8 H+ <=> Enzyme N6-(dihydrolipoyl)lysine + [Fe-S] cluster scaffold protein + 2 Hydrogen sulfide + 4 Fe2+ + 2 L-Methionine + 2 5'-Deoxyadenosine + 2 Oxidized [2Fe-2S] ferredoxin (R12423, EC 2.8.1.8). Catalysed by lipoyl synthase: lipA.
* 2,5-Dioxopentanoate <=> 2-Oxoglutarate. 2,5-Dioxopentanoate + NADP+ + H2O <=> 2-Oxoglutarate + NADPH + H+ (R00264, EC 1.2.1.3). Catalysed by aldehyde dehydrogenase (NAD+): MUN89_11635.

Name of this pathway: Metabolic pathways - Halobacillus salinarum
KEGG pathway hsan01100
